126 (SBRG/bigg_models): genome-scale metabolic model of an organism or community that the file does not name
File 126.xml in the GitHub repository SBRG/bigg_models.

The model has 2750 reactions, 2346 metabolites and 1353 genes. Metabolites by compartment: cytosol 1101, extracellular 769, periplasm 476.

Subsystems (reactions, genes):
- Exchange and demand reactions: 343, 0
- Transport, Inner Membrane: 329, 247
- Transport, Outer Membrane Porin: 271, 7
- Glycerophospholipid Metabolism: 246, 24
- Cofactor and Prosthetic Group Biosynthesis: 226, 178
- Alternate Carbon Metabolism: 192, 168
- Nucleotide Salvage Pathway: 141, 78
- Cell Envelope Biosynthesis: 133, 52
- Inorganic Ion Transport and Metabolism: 117, 78
- Lipopolysaccharide Biosynthesis / Recycling: 56, 43
- Exchange: 54, 5
- Membrane Lipid Metabolism: 52, 15
- Oxidative Phosphorylation: 50, 95
- Transport, Outer Membrane: 47, 25
- Arginine and Proline Metabolism: 41, 41
- Murein Recycling: 38, 29
- Unassigned: 28, 34
- Purine and Pyrimidine Biosynthesis: 26, 22
- Tyrosine, Tryptophan, and Phenylalanine Metabolism: 23, 24
- tRNA Charging: 22, 24
- Glycolysis/Gluconeogenesis: 22, 33
- Transport: 20, 15
- Threonine and Lysine Metabolism: 19, 19
- Transport Outer Membrane Porin: 18, 4
- Valine, Leucine, and Isoleucine Metabolism: 16, 15
- Murein Biosynthesis: 15, 10
- Citric Acid Cycle: 14, 21
- Cysteine Metabolism: 14, 25
- Methionine Metabolism: 14, 13
- Glycine and Serine Metabolism: 14, 14
- Nitrogen Metabolism: 13, 16
- Reactions with no subsystem: 11, 9
- Pyruvate Metabolism: 11, 39
- Pentose Phosphate Pathway: 11, 13
- Alanine and Aspartate Metabolism: 10, 13
- Histidine Metabolism: 10, 9
- Methylglyoxal Metabolism: 9, 8
- Folate Metabolism: 9, 10
- 4 hydroxyphenylacetate catabolism: 9, 8
- Anaplerotic Reactions: 8, 10
- Aromatic Acid Breakdown: 8, 10
- Glutamate Metabolism: 6, 10
- Transport Inner Membrane: 6, 3
- Lipopolysaccharide Biosynthesis   Recycling: 6, 3
- Inner Membrane: 5, 1
- Glyoxylate Metabolism: 4, 4
- Lysine Metabolism: 3, 3
- Alternate Carbon source: 3, 5
- penicillin breakdown: 2, 4
- Lipopolysaccharide Biosynthesis Recycling: 2, 6
- Alternate Carbon metabolism: 1, 2
- Transport Outer Membrane: 1, 5
- Histidine metabolism: 1, 0
- Translation: 1, 1
- Tyrosine metabolism: 1, 1
- Tryptophan metabolism: 1, 1
- Benzoate degradation: 1, 1
- purine metabolism: 1, 1

Biomass reaction Ec_biomass_iJO1366_WT_53p95M: 0.007428 Fe3+ [cytosol] + 0.001787 Nicotinamide adenine dinucleotide [cytosol] + 0.00229 cardiolipin (tetrahexadec-9-enoyl, n-C16:1) [periplasm] + 0.246506 L-Threonine [cytosol] + 0.282306 L-Isoleucine [cytosol] + 0.000307 nickel [cytosol] + 0.004439 Phosphatidylglycerol (dihexadec-9-enoyl, n-C16:1) [cytosol] + 0.024805 dTTP [cytosol] + 0.000674 Cu2+ [cytosol] + 0.000223 Thiamine diphosphate [cytosol] + 0.595297 Glycine [cytosol] + 0.234232 L-Asparagine [cytosol] + 0.000223 chorismate [cytosol] + 0.024732 phosphatidylethanolamine (dihexadec-9enoyl, n-C16:1) [periplasm] + 3e-06 lipoate (protein bound) [cytosol] + 4.5e-05 Nicotinamide adenine dinucleotide - reduced [cytosol] + 0.000658 Mn2+ [cytosol] + 7e-06 Molybdate [cytosol] + 0.004126 Sulfate [cytosol] + 0.18569 potassium [cytosol] + 0.000223 Pyridoxal 5'-phosphate [cytosol] + 0.025612 dCTP [cytosol] + 0.000223 Menaquinol 8 [cytosol] + 54.12 ATP [cytosol] + 0.133993 L-Tyrosine [cytosol] + 0.000116 bis-molybdopterin guanine dinucleotide [cytosol] + 0.004952 Calcium [cytosol] + 0.000223 Siroheme [cytosol] + 0.012366 phosphatidylethanolamine (dihexadecanoyl, n-C16:0) [cytosol] + 0.437778 L-Leucine [cytosol] + 0.255712 L-Glutamate [cytosol] + 0.000223 5,10-Methylenetetrahydrofolate [cytosol] + 0.055234 L-Tryptophan [cytosol] + 0.000223 Protoheme [cytosol] + 7e-06 molybdopterin cytosine dinucleotide [cytosol] + 0.092056 L-Histidine [cytosol] + 0.008253 magnesium [cytosol] + 0.000223 Reduced glutathione [cytosol] + 0.005707 Phosphatidylglycerol (dihexadecanoyl, n-C16:0) [cytosol] + 0.000168 Coenzyme A [cytosol] + 7e-06 molybdopterin guanine dinucleotide [cytosol] + 2.5e-05 [2Fe-2S] iron-sulfur cluster [cytosol] + 0.214798 L-Proline [cytosol] + 0.28742 L-Arginine [cytosol] + 0.000223 10-Formyltetrahydrofolate [cytosol] + 0.025612 dGTP [cytosol] + 0.154187 Glycogen [cytosol] + 0.000324 Zinc [cytosol] + 0.180021 L-Phenylalanine [cytosol] + 2.4e-05 Co2+ [cytosol] + 0.000112 Nicotinamide adenine dinucleotide phosphate [cytosol] + 0.129799 CTP [cytosol] + 0.003805 Phosphatidylglycerol (dihexadec-9-enoyl, n-C16:1) [periplasm] + 0.209121 GTP [cytosol] + 0.411184 L-Valine [cytosol] + 0.333448 L-Lysine [cytosol] + 0.000223 2-Demethylmenaquinol 8 [cytosol] + 2e-06 Biotin [cytosol] + 0.004957 phosphatidylethanolamine (dioctadec-11-enoyl, n-C18:1) [cytosol] + 0.005381 two linked disacharide tetrapeptide murein units (uncrosslinked, middle of chain) [periplasm] + 0.002288 Phosphatidylglycerol (dioctadec-11-enoyl, n-C18:1) [cytosol] + 0.000223 Flavin adenine dinucleotide oxidized [cytosol] + 0.149336 L-Methionine [cytosol] + 48.7529 H2O [cytosol] + 0.004892 Phosphatidylglycerol (dihexadecanoyl, n-C16:0) [periplasm] + 0.000223 S-Adenosyl-L-methionine [cytosol] + 0.000223 Adenosylcobalamin [cytosol] + 0.012747 phosphatidylethanolamine (dioctadec-11-enoyl, n-C18:1) [periplasm] + 0.012379 Ammonium [cytosol] + 0.088988 L-Cysteine [cytosol] + 0.000223 5-Methyltetrahydrofolate [cytosol] + 0.031798 phosphatidylethanolamine (dihexadecanoyl, n-C16:0) [periplasm] + 0.000279 Acetyl-CoA [cytosol] + 0.140101 UTP [cytosol] + 0.000223 5,6,7,8-Tetrahydrofolate [cytosol] + 0.000335 Nicotinamide adenine dinucleotide phosphate - reduced [cytosol] + 0.00118 cardiolipin (tetraoctadec-11-enoyl, n-C18:1) [periplasm] + 3.1e-05 Malonyl-CoA [cytosol] + 0.006388 Fe2+ [cytosol] + 0.255712 L-Glutamine [cytosol] + 0.001961 Phosphatidylglycerol (dioctadec-11-enoyl, n-C18:1) [periplasm] + 0.499149 L-Alanine [cytosol] + 0.000223 Enterochelin [cytosol] + 0.209684 L-Serine [cytosol] + 0.000223 Heme O [cytosol] + 0.000223 Ubiquinol-8 [cytosol] + 0.000223 Riboflavin [cytosol] + 0.024805 dATP [cytosol] + 0.234232 L-Aspartate [cytosol] + 9.8e-05 Succinyl-CoA [cytosol] + 0.008151 core oligosaccharide lipid A [extracellular] + 0.001345 two linked disacharide tripeptide murein units (uncrosslinked, middle of chain) [periplasm] + 0.009618 phosphatidylethanolamine (dihexadec-9enoyl, n-C16:1) [cytosol] + 0.000673 three disacharide linked murein units (tetrapeptide crosslinked tetrapeptide (A2pm->D-ala) & tetrapeptide corsslinked tetrapeptide (A2pm->D-ala)) (middle of chain) [periplasm] + 0.03327 Putrescine [cytosol] + 5.5e-05 Undecaprenyl diphosphate [cytosol] + 0.004952 Chloride [cytosol] + 0.000248 [4Fe-4S] iron-sulfur cluster [cytosol] + 0.005448 two disacharide linked murein units, tetrapeptide corsslinked tetrapeptide (A2pm->D-ala) (middle of chain) [periplasm] + 0.002944 cardiolipin (tetrahexadecanoyl, n-C16:0) [periplasm] + 0.000605 two disacharide linked murein units, tripeptide crosslinked tetrapeptide (A2pm->D-ala) (middle of chain) [periplasm] + 0.006744 Spermidine [cytosol] => 0.749831 Diphosphate [cytosol] + 53.95 H+ [cytosol] + 53.9459 Phosphate [cytosol] + 53.95 ADP [cytosol]

Biomass reaction Ec_biomass_iJO1366_core_53p95M: 0.007808 Fe3+ [cytosol] + 0.001831 Nicotinamide adenine dinucleotide [cytosol] + 0.253687 L-Threonine [cytosol] + 0.290529 L-Isoleucine [cytosol] + 0.241055 L-Aspartate [cytosol] + 0.026166 dTTP [cytosol] + 0.185265 L-Phenylalanine [cytosol] + 0.000223 Thiamine diphosphate [cytosol] + 0.612638 Glycine [cytosol] + 0.241055 L-Asparagine [cytosol] + 0.02106 phosphatidylethanolamine (dihexadec-9enoyl, n-C16:1) [periplasm] + 0.000691 Mn2+ [cytosol] + 7e-06 Molybdate [cytosol] + 0.004338 Sulfate [cytosol] + 0.195193 potassium [cytosol] + 0.027017 dCTP [cytosol] + 54.1248 ATP [cytosol] + 0.137896 L-Tyrosine [cytosol] + 0.000122 bis-molybdopterin guanine dinucleotide [cytosol] + 0.000223 Siroheme [cytosol] + 0.017868 phosphatidylethanolamine (dihexadecanoyl, n-C16:0) [cytosol] + 0.013894 two disacharide linked murein units, pentapeptide crosslinked tetrapeptide (A2pm->D-ala) (middle of chain) [periplasm] + 0.26316 L-Glutamate [cytosol] + 0.000223 2-Octaprenyl-6-hydroxyphenol [cytosol] + 0.000223 5,10-Methylenetetrahydrofolate [cytosol] + 0.054154 phosphatidylethanolamine (dihexadec-9enoyl, n-C16:1) [cytosol] + 0.019456 KDO(2)-lipid IV(A) [extracellular] + 0.000223 Protoheme [cytosol] + 0.094738 L-Histidine [cytosol] + 0.008675 magnesium [cytosol] + 0.056843 L-Tryptophan [cytosol] + 0.000576 Coenzyme A [cytosol] + 0.343161 L-Lysine [cytosol] + 2.6e-05 [2Fe-2S] iron-sulfur cluster [cytosol] + 0.221055 L-Proline [cytosol] + 0.295792 L-Arginine [cytosol] + 2e-06 Biotin [cytosol] + 0.027017 dGTP [cytosol] + 0.000341 Zinc [cytosol] + 0.000709 Cu2+ [cytosol] + 2.5e-05 Co2+ [cytosol] + 0.000447 Nicotinamide adenine dinucleotide phosphate [cytosol] + 0.005205 Chloride [cytosol] + 0.005205 Calcium [cytosol] + 0.215096 GTP [cytosol] + 0.423162 L-Valine [cytosol] + 0.000223 10-Formyltetrahydrofolate [cytosol] + 0.513689 L-Alanine [cytosol] + 0.153686 L-Methionine [cytosol] + 48.6015 H2O [cytosol] + 0.00026 [4Fe-4S] iron-sulfur cluster [cytosol] + 0.045946 phosphatidylethanolamine (dihexadecanoyl, n-C16:0) [periplasm] + 0.144104 UTP [cytosol] + 0.000223 5,6,7,8-Tetrahydrofolate [cytosol] + 0.000223 Pyridoxal 5'-phosphate [cytosol] + 0.450531 L-Leucine [cytosol] + 0.006715 Fe2+ [cytosol] + 0.26316 L-Glutamine [cytosol] + 0.000223 Flavin adenine dinucleotide oxidized [cytosol] + 0.215792 L-Serine [cytosol] + 0.000223 S-Adenosyl-L-methionine [cytosol] + 0.026166 dATP [cytosol] + 0.000323 nickel [cytosol] + 0.013013 Ammonium [cytosol] + 0.133508 CTP [cytosol] + 0.09158 L-Cysteine [cytosol] + 0.000223 Riboflavin [cytosol] + 5.5e-05 Undecaprenyl diphosphate [cytosol] => 53.95 H+ [cytosol] + 53.9457 Phosphate [cytosol] + 0.773903 Diphosphate [cytosol] + 53.95 ADP [cytosol]